Ubiquinone and other terpenoid-quinone biosynthesis - Francisella tularensis subsp. tularensis FSC198
KEGG pathway ftf00130
Organism: Francisella tularensis subsp. tularensis FSC198 (Prokaryotes > Bacteria > other Gammaproteobacteria > Francisella)
Genes are placed on KEGG's reference pathway by orthology. The organism may not use every step.
Class: Metabolism > Metabolism of cofactors and vitamins

## Ubiquinone biosynthesis, prokaryotes, chorismate (+ polyprenyl-PP) => ubiquinol (module M00117, partly present)
(1) Chorismate <=> 4-Hydroxybenzoate. 4-Hydroxybenzoate + Pyruvate <=> Chorismate (R01302, EC 4.1.3.40). Catalysed by chorismate lyase: FTF0857c.
(2) 4-Hydroxybenzoate + all-trans-Polyprenyl diphosphate => 4-Hydroxy-3-polyprenylbenzoate. all-trans-Polyprenyl diphosphate + 4-Hydroxybenzoate <=> 4-Hydroxy-3-polyprenylbenzoate + Diphosphate (R05000, EC 2.5.1.39). Catalysed by 4-hydroxybenzoate polyprenyltransferase: ubiA (FTF0856c).
(3) 4-Hydroxy-3-polyprenylbenzoate => 2-Polyprenylphenol. Reaction R04985. No gene is listed for this step.
(4) 2-Polyprenylphenol => 2-Polyprenyl-6-hydroxyphenol. 2-Polyprenylphenol + NADPH + H+ + Oxygen <=> 2-Polyprenyl-6-hydroxyphenol + NADP+ + H2O (R08768, EC 1.14.13.240). Catalysed by 2-polyprenylphenol 6-hydroxylase: visC (FTF1217c).
(5) 2-Polyprenyl-6-hydroxyphenol => 2-Polyprenyl-6-methoxyphenol. 2-Polyprenyl-6-hydroxyphenol + S-Adenosyl-L-methionine <=> 2-Polyprenyl-6-methoxyphenol + S-Adenosyl-L-homocysteine (R08769, EC 2.1.1.222). Catalysed by 2-polyprenyl-6-hydroxyphenyl methylase / 3-demethylubiquinone-9 3-methyltransferase: ubiG (FTF1590c).
(6) 2-Polyprenyl-6-methoxyphenol => 2-Methoxy-6-all-trans-polyprenyl-1,4-benzoquinol. 2-Polyprenyl-6-methoxyphenol + Oxygen <=> 2-Methoxy-6-all-trans-polyprenyl-1,4-benzoquinol + H2O (R12658, EC 1.14.13.-). Catalysed by 2-octaprenyl-6-methoxyphenol hydroxylase: ubiH (FTF1218c).
(7) 2-Methoxy-6-all-trans-polyprenyl-1,4-benzoquinol => 5-Methoxy-2-methyl-3-(all-trans-polyprenyl)benzene-1,4-diol. S-Adenosyl-L-methionine + 2-Methoxy-6-all-trans-polyprenyl-1,4-benzoquinol <=> S-Adenosyl-L-homocysteine + 5-Methoxy-2-methyl-3-(all-trans-polyprenyl)benzene-1,4-diol (R09737, EC 2.1.1.201). Catalysed by demethylmenaquinone methyltransferase / 2-methoxy-6-polyprenyl-1,4-benzoquinol methylase: ubiE (FTF1296).
(8) 5-Methoxy-2-methyl-3-(all-trans-polyprenyl)benzene-1,4-diol => 3-Demethylubiquinol. 5-Methoxy-2-methyl-3-(all-trans-polyprenyl)benzene-1,4-diol + Reduced acceptor + Oxygen <=> 3-Demethylubiquinol + Acceptor + H2O (R12067, EC 1.14.99.60). Catalysed by 3-demethoxyubiquinol 3-hydroxylase: FTF0537.
(9) 3-Demethylubiquinol => Ubiquinol. S-Adenosyl-L-methionine + 3-Demethylubiquinol <=> S-Adenosyl-L-homocysteine + Ubiquinol (R12657, EC 2.1.1.64). Catalysed by 2-polyprenyl-6-hydroxyphenyl methylase / 3-demethylubiquinone-9 3-methyltransferase: ubiG.

## Further reactions
Demethylmenaquinol => Menaquinol. Demethylmenaquinol + S-Adenosyl-L-methionine <=> Menaquinol + S-Adenosyl-L-homocysteine (R09736, EC 2.1.1.163). Catalysed by demethylmenaquinone methyltransferase / 2-methoxy-6-polyprenyl-1,4-benzoquinol methylase: ubiE.
6-Amino-6-deoxyfutalosine => Dehypoxanthine futalosine. 6-Amino-6-deoxyfutalosine + H2O <=> Dehypoxanthine futalosine + Adenine (R10668, EC 3.2.2.30). Catalysed by adenosylhomocysteine/aminodeoxyfutalosine nucleosidase: mtn (FTF0397).
Phylloquinone => Phylloquinol. Phylloquinone + NADH + H+ <=> Phylloquinol + NAD+ (R03816, EC 1.6.5.2). Catalysed by NAD(P)H dehydrogenase (quinone): wrbA (FTF0212c).
Links 2-Polyprenyl-3-methyl-6-methoxy-1,4-benzoquinone and 2-Polyprenyl-3-methyl-5-hydroxy-6-methoxy-1,4-benzoquinone. 2-Polyprenyl-3-methyl-6-methoxy-1,4-benzoquinone + Reduced acceptor + Oxygen <=> 2-Polyprenyl-3-methyl-5-hydroxy-6-methoxy-1,4-benzoquinone + Acceptor + H2O (R08775, EC 1.14.13.-). Catalysed by 3-demethoxyubiquinol 3-hydroxylase: FTF0537.
Menaquinone => Menaquinol. Menaquinone + H+ + NADH <=> Menaquinol + NAD+ (R02964, EC 1.6.5.2). Catalysed by NAD(P)H dehydrogenase (quinone): wrbA.
2-Polyprenyl-6-methoxyphenol + Oxygen <=> 2-Polyprenyl-6-methoxy-1,4-benzoquinone + H2O (R08773, EC 1.14.13.-). Catalysed by 2-octaprenyl-6-methoxyphenol hydroxylase: ubiH.
2-Polyprenyl-6-methoxy-1,4-benzoquinone + S-Adenosyl-L-methionine <=> 2-Polyprenyl-3-methyl-6-methoxy-1,4-benzoquinone + S-Adenosyl-L-homocysteine (R08774). Catalysed by demethylmenaquinone methyltransferase / 2-methoxy-6-polyprenyl-1,4-benzoquinol methylase: ubiE.
